One subsystem of 546275.3 (emmamglass/ProbioticsAndWomensHealth), a genome-scale metabolic model of Fusobacterium periodonticum ATCC 33693: 3 reactions and 1 gene.
The model file names no subsystems; reactions are grouped by the subsystem or pathway that their identifiers have in BiGG, VMH, KEGG or MetaCyc, so a group may be only a fragment of its pathway.

- NADPH + O2 + H+ + Limonene → (-)-trans-Carveol + H2O + NADP in the cytosol. (-)-Limonene,NADPH:oxygen oxidoreductase (6-hydroxylating) (EC 1.14.13.48), encoded by ag:AAC25032.
- NADP + (-)-trans-Carveol ⇌ Carvol + NADPH + H+ in the cytosol. Carveol Dehydrogenase (EC 1.1.1.243), encoded by ag:AAC25032.
- NADPH + O2 + H+ + Limonene → Perillyl alcohol + H2O + NADP in the cytosol. (-)-Limonene,NADPH:oxygen oxidoreductase (7-hydroxylating) (EC 1.14.13.49), encoded by ag:AAC25032.

Subsystem: Monoterpenoid biosynthesis